AGORA2 Staphylococcus epidermidis W23144: Pentose and glucuronate interconversions
Organism: Staphylococcus epidermidis W23144
9 reactions and 12 genes.

1. L-arabinitol:NADP oxidoreductase, EC 1.1.1.21
   L-arabinitol + NADP+ <-> L-arabinose + H+ + NADPH  (cytosol)
   Genes: HMPREF0791_RS06430 or HMPREF0791_RS11090

2. L-arabinose isomerase, EC 5.3.1.4
   L-arabinose <-> L-Ribulose  (cytosol)
   Genes: WP_002447815.1

3. 2-dehydro-3-deoxygluconokinase, EC 2.7.1.178, 2.7.1.45
   2-Dehydro-3-deoxy-D-gluconate + ATP -> 2-Dehydro-3-deoxy-D-gluconate 6-phosphate + ADP + H+  (cytosol)
   Genes: HMPREF0791_RS01025

4. D ribose aldose ketose isomerase
   D-ribose <-> D-ribulose  (cytosol)
   Genes: WP_002446384.1 or HMPREF0791_RS08325

5. GDP-L-galactose phosphorylase
   phosphate + GDP-L-galactose <-> D-galactopyranose 1-phosphate + GDP + H+  (cytosol)
   Genes: WP_002446463.1

6. L-Galactono-1,4-lactone:oxygen 3-oxidoreductase
   L-Galactono-1,4-lactone + O2 <-> L-ascorbate + Hydrogen peroxide + H+  (cytosol)
   Genes: WP_002495704.1

7. ATP:D-galacturonate 1-phosphotransferase
   ATP + D-Galacturonate <-> ADP + D-Galacturonate 1-phosphate  (cytosol)
   Genes: WP_002446596.1

8. L-ribulose-5-phosphate 3-epimerase, EC 5.1.3.22, 5.-.-.-
   L-Ribulose 5-phosphate <-> L-Xylulose 5-phosphate  (cytosol)
   Genes: HMPREF0791_RS03860

9. xylose isomerase, EC 5.3.1.5
   aldehydo-D-xylose <-> D-xylulose  (cytosol)
   Genes: HMPREF0791_RS10225 or WP_002446052.1